Mycolic acid biosynthesis - Campylobacter coli OR12
KEGG pathway ccoo00074
Organism: Campylobacter coli OR12 (Prokaryotes > Bacteria > Campylobacterota > Campylobacter)
Derived from the reference map by orthology, which does not show that the pathway is active here.
Class: Metabolism > Lipid metabolism

Reactions
Malonyl-CoA + Acyl-carrier protein => Malonyl-[acyl-carrier protein]. Malonyl-CoA + Acyl-carrier protein <=> CoA + Malonyl-[acyl-carrier protein] (R01626, EC 2.3.1.39). Catalysed by [acyl-carrier-protein] S-malonyltransferase: fabD (ATE51_04232).
Apo-[acyl-carrier protein] => Acyl-carrier protein. CoA + Apo-[acyl-carrier protein] <=> Adenosine 3',5'-bisphosphate + Acyl-carrier protein (R01625, EC 2.7.8.7). Catalysed by holo-[acyl-carrier protein] synthase: acpS (ATE51_00748).
